One subsystem of SRR9205717.asm1 (Gibbons-Lab/2021_microbiome_course_data), a genome-scale metabolic model of an organism or community that the file does not name: 28 reactions and 31 genes.
The model file names no subsystems; reactions are grouped by the subsystem or pathway that their identifiers have in BiGG, VMH, KEGG or MetaCyc, so a group may be only a fragment of its pathway.

1. Adenylosuccinate synthase, EC 6.3.4.4
   L-Aspartate + GTP + IMP → N6-(1,2-Dicarboxyethyl)-AMP + GDP + 2 H+ + Phosphate  (cytosol)
   Genes: k141_99_16

2. Adenylsuccinate lyase, EC 4.3.2.2
   N6-(1,2-Dicarboxyethyl)-AMP ⇌ AMP + Fumarate  (cytosol)
   Genes: k141_95_39

3. Adenylosuccinate lyase, EC 4.3.2.2
   (S)-2-[5-Amino-1-(5-phospho-D-ribosyl)imidazole-4-carboxamido]succinate ⇌ 5-Amino-1-(5-Phospho-D-ribosyl)imidazole-4-carboxamide + Fumarate  (cytosol)
   Genes: k141_95_39

4. Phosphoribosylaminoimidazolecarboxamide formyltransferase, EC 2.1.2.3
   10-Formyltetrahydrofolate + 5-Amino-1-(5-Phospho-D-ribosyl)imidazole-4-carboxamide ⇌ 5-Formamido-1-(5-phospho-D-ribosyl)imidazole-4-carboxamide + 5,6,7,8-Tetrahydrofolate  (cytosol)
   Genes: k141_128_5 or k141_98_72

5. IMP cyclohydrolase, EC 2.1.2.3, 3.5.4.10
   H2O + IMP ⇌ 5-Formamido-1-(5-phospho-D-ribosyl)imidazole-4-carboxamide  (cytosol)
   Genes: k141_128_5 or k141_98_72

6. Phosphoribosylglycinamide formyltransferase, EC 2.1.2.2
   10-Formyltetrahydrofolate + N1-(5-Phospho-D-ribosyl)glycinamide ⇌ N2-Formyl-N1-(5-phospho-D-ribosyl)glycinamide + H+ + 5,6,7,8-Tetrahydrofolate  (cytosol)
   Genes: k141_119_168 or k141_61_26 or k141_65_12 or k141_98_320

7. Phosphoribosylformylglycinamidine synthase, EC 6.3.5.3
   ATP + N2-Formyl-N1-(5-phospho-D-ribosyl)glycinamide + L-Glutamine + H2O → ADP + 2-(Formamido)-N1-(5-phospho-D-ribosyl)acetamidine + L-Glutamate + 2 H+ + Phosphate  (cytosol)
   Genes: k141_130_13

8. Phosphoribosylaminoimidazole synthase, EC 6.3.3.1
   ATP + 2-(Formamido)-N1-(5-phospho-D-ribosyl)acetamidine → ADP + 5-amino-1-(5-phospho-D-ribosyl)imidazole + H+ + Phosphate  (cytosol)
   Genes: k141_119_168

9. Phosphoribosylaminoimidazole carboxylase, EC 6.3.4.18
   5-amino-1-(5-phospho-D-ribosyl)imidazole + ATP + Bicarbonate → 5-phosphoribosyl-5-carboxyaminoimidazole + ADP + H+ + Phosphate  (cytosol)
   Genes: k141_8_55 or k141_98_320

10. Phosphoribosylaminoimidazole carboxylase (mutase rxn), EC 5.4.99.18
   5-amino-1-(5-phospho-D-ribosyl)imidazole-4-carboxylate ⇌ 5-phosphoribosyl-5-carboxyaminoimidazole  (cytosol)
   Genes: k141_8_55

11. Fumarate dependent DHORD, EC 1.3.98.1
   (S)-Dihydroorotate + Fumarate → Orotate + Succinate  (cytosol)
   Genes: k141_113_5 or k141_127_87 or k141_31_26

12. Orotate phosphoribosyltransferase, EC 2.4.2.10
   Orotidine 5'-phosphate + Diphosphate ⇌ Orotate + 5-Phospho-alpha-D-ribose 1-diphosphate  (cytosol)
   Genes: k141_65_376

13. Glutamine phosphoribosyldiphosphate amidotransferase, EC 2.4.2.14
   L-Glutamine + H2O + 5-Phospho-alpha-D-ribose 1-diphosphate → L-Glutamate + Diphosphate + 5-Phospho-beta-D-ribosylamine  (cytosol)
   Genes: k141_69_101 or k141_98_112

14. Phosphoribosylglycinamide synthase, EC 6.3.4.13
   ATP + Glycine + 5-Phospho-beta-D-ribosylamine ⇌ ADP + N1-(5-Phospho-D-ribosyl)glycinamide + H+ + Phosphate  (cytosol)
   Genes: k141_119_168

15. GAR transformylase-T, EC 2.1.2.-
   ATP + Formate + N1-(5-Phospho-D-ribosyl)glycinamide → ADP + N2-Formyl-N1-(5-phospho-D-ribosyl)glycinamide + H+ + Phosphate  (cytosol)
   Genes: k141_65_12 or k141_98_320

16. Aspartate carbamoyltransferase, EC 2.1.3.2
   L-Aspartate + Carbamoyl phosphate → N-Carbamoyl-L-aspartate + H+ + Phosphate  (cytosol)
   Genes: k141_98_114 or k141_98_351 or (k141_41_62 and k141_98_351)

17. Dihydroorotase, EC 3.5.2.3
   (S)-Dihydroorotate + H2O ⇌ N-Carbamoyl-L-aspartate + H+  (cytosol)
   Genes: k141_41_62 or k141_65_220 or k141_98_114

18. CTP synthase (glutamine), EC 6.3.4.2
   ATP + L-Glutamine + H2O + UTP → ADP + CTP + L-Glutamate + 2 H+ + Phosphate  (cytosol)
   Genes: k141_98_185

19. Dihydoorotic acid dehydrogenase (quinone8)
   (S)-Dihydroorotate + Ubiquinone-8 → Orotate + Ubiquinol-8  (cytosol)
   Genes: k141_113_6 or k141_127_87 or (k141_113_5 and k141_113_6)

20. Dihydroorotic acid (menaquinone-8)
   (S)-Dihydroorotate + Menaquinone 8 → Menaquinol 8 + Orotate  (cytosol)
   Genes: k141_127_87 or (k141_113_5 and k141_113_6)

21. Dihydoorotic acid dehydrogenase  irreversible, EC 1.3.99.11
   (S)-Dihydroorotate + O2 → Hydrogen peroxide + Orotate  (cytosol)
   Genes: k141_113_5 or k141_127_87 or (k141_113_5 and k141_113_6)

22. IMP dehydrogenase, EC 1.1.1.205
   H2O + IMP + NAD+ → H+ + NADH + Xanthosine 5'-phosphate  (cytosol)
   Genes: k141_95_25

23. GMP synthase, EC 6.3.5.2
   ATP + Ammonium + Xanthosine 5'-phosphate → AMP + GMP + 2 H+ + Diphosphate  (cytosol)
   Genes: k141_37_26 or k141_72_10

24. Guanylate kinase  GMPdATP, EC 2.7.4.8
   DATP + GMP ⇌ DADP + GDP  (cytosol)
   Genes: k141_40_12

25. GMP synthase, EC 6.3.5.2
   ATP + L-Glutamine + H2O + Xanthosine 5'-phosphate → AMP + L-Glutamate + GMP + 2 H+ + Diphosphate  (cytosol)
   Genes: k141_37_26 or k141_72_10

26. Orotidine-5'-phosphate decarboxylase, EC 4.1.1.23
   H+ + Orotidine 5'-phosphate → CO2 + UMP  (cytosol)
   Genes: k141_76_71

27. Phosphoribosylaminoimidazolesuccinocarboxamide synthase, EC 6.3.2.6
   5-amino-1-(5-phospho-D-ribosyl)imidazole-4-carboxylate + L-Aspartate + ATP → (S)-2-[5-Amino-1-(5-phospho-D-ribosyl)imidazole-4-carboxamido]succinate + ADP + H+ + Phosphate  (cytosol)
   Genes: k141_37_68

28. YUMP synthetase
   Alpha-D-Ribose 5-phosphate + Uracil ⇌ H2O + Pseudouridine 5 phosphate  (cytosol)
   Genes: k141_119_113 or (k141_65_355 and k141_95_40)

Genes: k141_95_39, k141_99_16, k141_128_5, k141_98_72, k141_8_55, k141_98_320, k141_98_114, k141_98_351, k141_41_62, k141_98_185, k141_113_6, k141_127_87, k141_113_5, k141_31_26, k141_65_220, k141_119_168, k141_61_26, k141_65_12, k141_40_12, k141_69_101, k141_98_112, k141_37_26, k141_72_10, k141_95_25, k141_76_71, k141_65_376, k141_37_68, k141_130_13, k141_119_113, k141_65_355, k141_95_40

Subsystem: Purine and Pyrimidine Biosynthesis